# ABC transporters - Campylobacter jejuni subsp. jejuni 00-6200
KEGG pathway cjw02010
Organism: Campylobacter jejuni subsp. jejuni 00-6200 (Prokaryotes > Bacteria > Campylobacterota > Campylobacter)
Derived from the reference map by orthology, which does not show that the pathway is active here.
Class: Environmental Information Processing > Membrane transport

## Interactions and regulation (reference wiring, genes placed by orthology)
Orthophosphate is linked to the complex of PJ18_03080 [pstB] + PJ18_03075 [pstA] + PJ18_03070 [pstC] + PJ18_03065 [pstS] (relation type not given).
Tungstate is linked to the complex of PJ18_07795 [tupC] + PJ18_07800 [tupB] + PJ18_07805 [tupA] (relation type not given).
Capsular polysaccharide is linked to the complex of PJ18_07365 [kpsM] + PJ18_07360 [kpsT] + PJ18_07355 [kpsE] (relation type not given).
L-Aspartate/L-Glutamate/L-Glutamine is linked to the complex of PJ18_04520 [peb1A] + PJ18_04510 [peb1B]/PJ18_04515 [peb1B] + PJ18_04525 [peb1C] (relation type not given).
Fe3+ is linked to the complex of PJ18_01120 [afuC] + PJ18_01115 [afuB] + PJ18_01110 [afuA] (relation type not given).
Molybdate is linked to the complex of PJ18_01435 [modC] + PJ18_01440 [modB] + PJ18_01450 [modA] (relation type not given).
Lipoprotein is linked to the complex of PJ18_05830 [lolD] + PJ18_04660 [lolC_E_F] (relation type not given).
L-Arginine/L-Lysine/L-Histidine is linked to the complex of PJ18_03630 [artP] + PJ18_04425 [artQ] + PJ18_04430 [artR] (relation type not given).
Lipopolysaccharide is linked to the complex of PJ18_03320 [lptB] + PJ18_01500 [lptG] + PJ18_04070 [lptF] (relation type not given).
L-Valine/L-Leucine/L-Isoleucine is linked to the complex of PJ18_05020 [livF] + livG + PJ18_05030 [livM] + PJ18_05035 [livH] + PJ18_05040 [livK]/PJ18_05045 [livK] (relation type not given).
D-Methionine is linked to the complex of PJ18_03815 [metN] + PJ18_03810 [metI] + PJ18_03795 [metQ] group (PJ18_03795 [metQ], PJ18_03800 [metQ], PJ18_03805 [metQ], PJ18_05930 [metQ]) (relation type not given).
Phospholipid is linked to the complex of PJ18_08340 [mlaF] + PJ18_08335 [mlaE] + PJ18_07040 [mlaC] + PJ18_08345 [mlaD] (relation type not given).
Zinc cation is linked to the complex of PJ18_00720 [znuC] + PJ18_00715 [znuB] + PJ18_00725 [znuA] (relation type not given).

## Genes
PJ18_07805: tungsten ABC transporter substrate-binding protein [K05772]
PJ18_07800: ABC transporter permease [K05773]
PJ18_07795: metal ABC transporter ATP-binding protein [K06857; EC 7.3.2.6]
PJ18_01450: molybdate-binding protein [K02020]
PJ18_01440: molybdenum ABC transporter permease [K02018]
PJ18_01435: GTPase [K02017; EC 7.3.2.5]
PJ18_01110: iron deficiency-induced protein A [K02012]
PJ18_01115: iron ABC transporter permease [K02011]
PJ18_01120: iron ABC transporter ATP-binding protein [K02010; EC 7.2.2.7]
PJ18_07040: toluene tolerance protein [K07323]
PJ18_08345: ABC transporter substrate-binding protein [K02067]
PJ18_08335: ABC transporter permease [K02066]
PJ18_08340: sulfate ABC transporter ATP-binding protein [K02065]
PJ18_03065: phosphate-binding protein [K02040]
PJ18_03070: phosphate ABC transporter permease [K02037]
PJ18_03075: phosphate ABC transporter permease [K02038]
PJ18_03080: phosphate ABC transporter ATP-binding protein [K02036; EC 7.3.2.1]
PJ18_04520: adhesin [K10039]
PJ18_04510: amino acid ABC transporter permease [K10040]
PJ18_04515: amino acid ABC transporter permease [K10040]
PJ18_04525: amino acid ABC transporter ATPase [K10041; EC 7.4.2.1]
PJ18_03630: ABC transporter substrate-binding protein [K23059]
PJ18_04425: amino acid ABC transporter permease [K17077]
PJ18_04430: peptide ABC transporter ATP-binding protein [K23060; EC 7.4.2.1]
PJ18_05040: branched-chain amino acid ABC transporter substrate-binding protein [K01999]
PJ18_05045: branched-chain amino acid ABC transporter substrate-binding protein [K01999]
PJ18_05035: branched-chain amino acid ABC transporter permease [K01997]
PJ18_05030: branched-chain amino acid ABC transporter permease [K01998]
livG (PJ18_05025): leucine/isoleucine/valine transporter ATP-binding subunit [K01995]
PJ18_05020: amino acid ABC transporter ATPase [K01996]
PJ18_03795: methionine ABC transporter substrate-binding protein [K02073]
PJ18_03800: methionine ABC transporter substrate-binding protein [K02073]
PJ18_03805: methionine ABC transporter substrate-binding protein [K02073]
PJ18_05930: methionine ABC transporter substrate-binding protein [K02073]
PJ18_03810: methionine ABC transporter permease [K02072]
PJ18_03815: methionine ABC transporter ATP-binding protein [K02071]
PJ18_00725: ABC transporter substrate-binding protein [K09815]
PJ18_00715: membrane protein [K09816]
PJ18_00720: metal ABC transporter ATP-binding protein [K09817; EC 7.2.2.20]
PJ18_07355: capsule biosynthesis protein [K10107]
PJ18_07365: capsule biosynthesis protein [K09688]
PJ18_07360: ABC transporter ATP-binding protein [K09689; EC 7.6.2.12]
PJ18_04660: membrane protein [K09808]
PJ18_05830: ABC transporter ATP-binding protein [K09810; EC 7.6.2.-]
PJ18_04070: membrane protein [K07091]
PJ18_01500: membrane protein [K11720]
PJ18_03320: ABC transporter [K06861; EC 7.5.2.5]
PJ18_06315: cell division protein FtsX [K09811]
PJ18_06320: ABC transporter ATP-binding protein [K09812]
PJ18_03960: ABC transporter permease [K11085; EC 7.5.2.6]
PJ18_03035: macrolide transporter [K05685; EC 7.6.2.-]
PJ18_08015: multidrug transporter membrane component/ATP-binding component [K06159]
